Exchange and demand reactions in Lactobacillus hominis DSM 23910 = CRBIP 24.179
Subsystem of Lactobacillus hominis DSM 23910 = CRBIP 24.179 (Tjmoutinho/Lactobacillus), a genome-scale metabolic model of Lactobacillus hominis DSM 23910 = CRBIP 24.179. It holds 94 reactions.

Boundary reactions, extracellular, both ways: H+; L-methionine R-oxide; Pb; Glycine; L-alanylglycine; ala-L-Thr-L; ala-L-glu-L; Salicin; Cd2+; GLUM; D-Fructose; Glycerol-3-phosphate; H2O; Cu2+; D-Mannitol; Cys-Gly; L-Arginine; Ornithine; Maltose; Glycerol; Gly-Met; Phosphate; L-Methionine; Zn2+; ala-L-asp-L; Sucrose; Dulcose; Gly-Phe; D-Serine; L-Glutamate; GABA; L-Serine; D-Methionine; N-Acetyl-D-glucosamine; Butyro-betaine; Gly-Cys; Ursin; XAN; Gly-Gln; Sorbitol; D-Alanine; Mg; D-Mannose; BET; Gly-Tyr; fe3; Na+; Mn2+; Co2+; ARSENOBETAINE; L-Methionine S-oxide; Cl-; Hg2+; Ala-Leu; gly-asp-L; D-Glucose; TRHL; HYXN; crotonobetaine; gly-pro-L; Gly-Leu; O2; gly-glu-L; Ala-Gln; Uracil; L-Glutamine; met-L-ala-L; gly-asn-L; K+; Ala-His; Thiamin; CELB; CO2; L-Valine; Lanosterol; CoA; Riboflavin; Folate; Putrescine; L-Isoleucine; meso-2,6-Diaminopimelate; Thymidine; L-Lysine; Heme; Guanosine; Adenosine; ocdca; L-Tryptophan; Spermidine; NADP; Sulfate; Ca2+; Menaquinone 7.
Boundary reactions, cytosol, both ways: Biomass.